The Consensus Genome-Scale Metabolic Model of Yeast (cltorrealba/DC_dFBA_Zenteno): Cysteine and methionine metabolism
Organism: Saccharomyces cerevisiae S288C
31 reactions and 32 genes.

reaction | equation | compartment | EC | gene rule | PMID
r_0075: 5'-methylthioadenosine phosphorylase | 5'-S-methyl-5'-thioadenosine + phosphate => adenine + S-methyl-5-thio-alpha-D-ribose 1-phosphate | cytoplasm | 2.4.2.28 | MEU1 | 14506228
r_0087: 5-methylthioribose-1-phosphate isomerase | S-methyl-5-thio-alpha-D-ribose 1-phosphate <=> S-methyl-5-thio-D-ribulose 1-phosphate | cytoplasm | - | MRI1 | 14506228
r_0086: 5-methylthio-5-deoxy-D-ribulose 1-phosphate dehydratase | S-methyl-5-thio-D-ribulose 1-phosphate => 5-(methylsulfanyl)-2,3-dioxopentyl phosphate + H2O | cytoplasm | - | MDE1 | 14506228
r_0013: 2,3-diketo-5-methylthio-1-phosphopentane degradation reaction | 5-(methylsulfanyl)-2,3-dioxopentyl phosphate + 3 H2O => 4-methylthio-2-oxobutanoate + formate + 6 H+ + phosphate | cytoplasm | 1.13.11.54, 3.1.3.77 | UTR4 and ADI1 | 14506228
r_0026: 2-keto-4-methylthiobutyrate transamination | 4-methylthio-2-oxobutanoate + L-glutamate => 2-oxoglutarate + L-methionine | cytoplasm | - | BAT1 or BAT2 or ARO8 or ARO9 | 14506228
r_4355: 2-aminobutanoate:2-oxoglutarate aminotransferase | 2-oxobutanoate + L-glutamate <=> 2-oxoglutarate + 2-aminobutanoate | cytoplasm | 2.6.1.42 | - | -
r_0726: methionine adenosyltransferase | ATP + H2O + L-methionine => diphosphate + phosphate + S-adenosyl-L-methionine | cytoplasm | 2.5.1.6 | SAM2 or SAM1 | 194884
r_0359: diphthine synthase | 2-(3-amino-3-carboxypropyl)-L-histidine + S-adenosyl-L-methionine => 2-[3-carboxy-3-(methylammonio)propyl]-L-histidine + H+ + S-adenosyl-L-homocysteine | cytoplasm | 2.1.1.314 | DPH5 | 1508200
r_0144: adenosylhomocysteinase | H2O + S-adenosyl-L-homocysteine => adenosine + L-homocysteine | cytoplasm | 3.3.1.1 | SAH1 | 15556636
r_0085: 5-methyltetrahydropteroyltriglutamate-homocysteine S-methyltransferase | 5-methyltetrahydropteroyltri-L-glutamic acid + L-homocysteine => L-methionine + tetrahydropteroyltri-L-glutamic acid | cytoplasm | 2.1.1.14 | MET6 | 3542720
r_4186: L-methionine:thioredoxin-disulfide S-oxidoreductase | H2O + L-methionine + TRX1 disulphide <=> H+ + TRX1 + L-methionine (S)-S-oxide | cytoplasm | 1.8.4.11 | MXR1 | -
r_4202: L-methionine:oxidized-thioredoxin S-oxidoreductase | H2O + L-methionine + TRX1 disulphide <=> H+ + TRX1 + L-Methionine S-oxide | cytoplasm | 1.8.4.14 | YKL069W | -
r_4397: N-Acyl-Aliphatic-L-Amino Acid Amidohydrolase | H2O + N(alpha)-acetyl-L-methionine <=> acetate + L-methionine | cytoplasm | 3.5.1.14 | - | -
r_0544: homocysteine S-methyltransferase | L-homocysteine + S-adenosyl-L-methionine => H+ + L-methionine + S-adenosyl-L-homocysteine | cytoplasm | 2.1.1.10 | MHT1 or SAM4 | 11013242
r_0727: methionine synthase | 5-methyltetrahydrofolate + L-homocysteine => L-methionine + THF | cytoplasm | 2.1.1.14 | MET6 | 16083849
r_4484: O4-succinyl-L-homoserine:hydrogen sulfide S-(3-amino-3-carboxypropyl)transferase; O-succinyl-L-homoserine succinate-lyase (adding hydrogen sulfide) | hydrogen sulfide + O-succinyl-L-homoserine <=> L-homocysteine + succinate | cytoplasm | 2.5.1.-, 2.5.1.48 | STR2 or HSU1 or YML082W | -
r_4249: O3-acetyl-L-serine:hydrogen-sulfide 2-amino-2-carboxyethyltransferase; O3-acetyl-L-serine acetate-lyase (adding hydrogen sulfide) | O-acetyl-L-serine + hydrogen sulfide <=> acetate + L-cysteine | mitochondrion | 2.5.1.47 | MCY1 | -
r_4274: O-Succinyl-L-homoserine succinate-lyase (deaminating; 2-oxobutanoate-forming) | H2O + O-succinyl-L-homoserine => 2-oxobutanoate + ammonium + H+ + succinate | cytoplasm | 2.5.1.48 | HSU1 or YML082W | -
r_4325: Iron sulfur cluster assembly protein 2, mitochondrial (Iron sulfur cluster scaffold protein 2) | S-sulfanyl-[L-cysteine desulfurase] + [disordered-form [Fe-S] cluster scaffold protein] => S-sulfanyl-[cysteine desulfurase]-[disordered-form scaffold protein] complex | mitochondrion | - | ISU2 or ISU1 | -
r_4374: 3-Sulfino-L-alanine 4-carboxy-lyase | H2O + 3-sulfino-L-alanine => H+ + L-alanine + sulphite | cytoplasm | 3.13.1.- | - | -
r_4380: Amino-Acid N-Acetyltransferase | coenzyme A + H+ + N-acetyl-L-cysteine <=> acetyl-CoA + L-cysteine | cytoplasm | - | - | -
r_0549: homoserine O-trans-acetylase | acetyl-CoA + L-homoserine => coenzyme A + O-acetyl-L-homoserine | cytoplasm | 2.3.1.31 | MET2 | 16232856
r_0311: cystathionine gamma-synthase | L-cysteine + O-acetyl-L-homoserine => acetate + H+ + L-cystathionine | cytoplasm | 2.5.1.48 | STR2 | 10821189
r_0308: cystathionine b-lyase | H2O + L-cystathionine => ammonium + L-homocysteine + pyruvate | cytoplasm | 4.4.1.8 | IRC7 or STR3 | 10922376
r_0310: cystathionine g-lyase | H2O + L-cystathionine => 2-oxobutanoate + ammonium + L-cysteine | cytoplasm | 4.4.1.1 | CYS3 | 1577698
r_0815: O-succinylhomoserine lyase (L-cysteine) | L-cysteine + O-succinyl-L-homoserine => H+ + L-cystathionine + succinate | cytoplasm | 4.4.1.1 | HSU1 or YML082W or CYS3 | 8511969
r_0812: O-acetylhomoserine (thiol)-lyase | methanethiol + O-acetyl-L-homoserine => acetate + H+ + L-methionine | cytoplasm | 2.5.1.47, 2.5.1.49 | MET17 | 15042590
r_0813: O-acetylhomoserine (thiol)-lyase | hydrogen sulfide + O-acetyl-L-homoserine => acetate + L-homocysteine | cytoplasm | 2.5.1.47, 2.5.1.49 | MET17 | 15042590
r_0992: serine O-acetyltransferase | acetyl-CoA + L-serine => coenzyme A + O-acetyl-L-serine | cytoplasm | - | ARD1 and NAT1 and NAT5 | 8335636
r_0312: cysteine synthase | hydrogen sulfide + O-acetyl-L-serine => acetate + L-cysteine | cytoplasm | 2.5.1.47, 2.5.1.49 | MET17 | 21623372, 7765825 Closed in the default model.
r_4411: L-cysteate bisulfite-lyase (deaminating) | H2O + L-cysteate => ammonium + H+ + pyruvate + sulphite | cytoplasm | 4.4.1.25 | - | -